One subsystem of 1241616.6 (emmamglass/PATHGENN), a genome-scale metabolic model of Staphylococcus aureus subsp. aureus DSM 20231: 6 reactions and 10 genes.
The model file names no subsystems; reactions are grouped by the subsystem or pathway that their identifiers have in BiGG, VMH, KEGG or MetaCyc, so a group may be only a fragment of its pathway.
Gene identifiers with a prefix, such as sau:SA1924, appear to be sequence matches in KEGG and can belong to other species.

1. Aldehyde:NAD+ oxidoreductase, EC 1.2.1.3
   Perillaldehyde + H2O + NAD ⇌ Perillic acid + NADH + 2 H+  (cytosol)
   Genes: sau:SA1924 or sac:SACOL0154 or sam:MW1861

2. 4-isopropenyl-7-methyloxepan-2-one lactonohydrolase, EC 3.1.1.83
   (4S,7R)-4-Isopropenyl-7-methyl-2-oxo-oxepanone + H2O → (3S)-6-Hydroxy-3-isopropenyl-heptanoate + H+  (cytosol)
   Genes: brev:E7T10_04630 or lmoi:VV02_16325 or seq:SZO_15360 or lmoi:VV02_08280

3. limonene,NADPH:oxygen oxidoreductase, EC 1.14.13.107
   (+)-Limonene + NADPH + O2 + H+ → Limonene oxide + H2O + NADP  (cytosol)
   Genes: sphd:HY78_18285 or mmar:MODMU_2453 or mmal:CKJ54_11660

4. (S)-limonene,NADH:oxygen oxidoreductase, EC 1.14.13.107
   Limonene + NADH + O2 + H+ → (4S)-Limonene-1,2-epoxide + H2O + NAD  (cytosol)
   Genes: sphd:HY78_18285 or mmar:MODMU_2453 or mmal:CKJ54_11660

5. Limonene 1,2-Monooxygenase, EC 1.14.13.107
   NADH + O2 + H+ + (+)-Limonene → H2O + NAD + Limonene oxide  (cytosol)
   Genes: sphd:HY78_18285 or mmar:MODMU_2453 or mmal:CKJ54_11660

6. (S)-limonene,NADPH:oxygen oxidoreductase, EC 1.14.13.107
   NADPH + O2 + H+ + Limonene → H2O + NADP + (4S)-Limonene-1,2-epoxide  (cytosol)
   Genes: sphd:HY78_18285 or mmar:MODMU_2453 or mmal:CKJ54_11660

Genes: sau:SA1924, sac:SACOL0154, sam:MW1861, brev:E7T10_04630, lmoi:VV02_16325, seq:SZO_15360, lmoi:VV02_08280, sphd:HY78_18285, mmar:MODMU_2453, mmal:CKJ54_11660

Subsystem: Limonene and pinene degradation